Puniya2021 - Naive CD4+ T cell metabolic model (tkn-tub/bioelectrodynamics): Citric acid cycle
Organism: Homo sapiens
17 reactions and 25 genes.

1. ATP-Citrate Lyase, EC 2.3.3.8
   ATP + Citrate + CoA → Acetyl Coenzyme A + ADP + Oxaloacetate + Orthophosphate  (cytoplasm)
   Genes: ACLY
   Evidence: PMID 2295639
   Note: ATP dependent citrate lyase. Reaction is reversible in KEGG (new EC 2.3.3.8) NCD

2. Malate Dehydrogenase, EC 1.1.1.37
   (S)-Malate + NAD+ ⇌ H+ + NADH + Oxaloacetate  (cytoplasm)
   Genes: MDH1B or MDH1

3. Aconitase, EC 4.2.1.3
   Citrate ⇌ Isocitric Acid  (cytoplasm)
   Genes: IREB2 or ACO1
   Note: SMP. Biochemical

4. Citrate Lyase, EC 4.1.3.6
   Citrate → Acetate + Oxaloacetate  (cytoplasm)
   Genes: CLYBL
   Evidence: PMID 11741334

5. Fumarase, EC 4.2.1.2
   Fumarate + H2O ⇌ (S)-Malate  (cytoplasm)
   Genes: FH

6. Malate Dehydrogenase, Peroxisomal
   (S)-Malate + NAD+ ⇌ H+ + NADH + Oxaloacetate  (peroxisome)
   Evidence: PMID 17173541
   Note: added during gap filling. Assumption that such a reaction can exist. Mamalian peroxisome do not contain malate dehydrogenase.

7. Succinate:Ubiquinone Oxidoreductase, EC 1.3.5.1
   Ubiquinone-10 + Succinate → Fumarate + Ubiquinol-10  (mitochondrion)
   Genes: SDHA and SDHB and SDHC and SDHD
   Evidence: PMID 2843227

8. Fumarase, Mitochondrial, EC 4.2.1.2
   Fumarate + H2O ⇌ (S)-Malate  (mitochondrion)
   Genes: FH
   Note: IF. Biochemical

9. Malate Dehydrogenase, Mitochondrial, EC 1.1.1.37
   (S)-Malate + NAD+ ⇌ H+ + NADH + Oxaloacetate  (mitochondrion)
   Genes: MDH2 or MDH1
   Note: IF. Biochemical

10. Citrate Synthase, EC 2.3.3.1, 2.3.3.16, 2.3.3.3
   Acetyl Coenzyme A + H2O + Oxaloacetate → Citrate + CoA + H+  (mitochondrion)
   Genes: CS
   Note: IF old EC number (4.1.3.7) is obsolete -- transferred to 2.3.3.1 NCD. Biochemical

11. Aconitate Hydratase, EC 4.2.1.3
   Citrate ⇌ Isocitric Acid  (mitochondrion)
   Genes: ACO2 or ACO1
   Note: IF. Biochemical

12. Isocitrate Dehydrogenase (NAD+), EC 1.1.1.41
   Isocitric Acid + NAD+ → 2-Oxoglutarate + CO2 + NADH  (mitochondrion)
   Genes: IDH3G and IDH3B and IDH3A
   Note: The reaction may be reversible. Strathern shows the reactions as irreversible. IF. Biochemical, Genetic

13. 2-Oxoglutarate Dehydrogenase, EC 1.2.1.52, 1.2.4.2, 1.8.1.4
   2-Oxoglutarate + CoA + NAD+ → CO2 + NADH + Succinyl Coenzyme A  (mitochondrion)
   Genes: OGDH and DLD and PDHX and DLST
   Evidence: PMID 1542694
   Note: EC taken from Ligand TV. Genetic

14. Succinate- Coenzyme A Ligase (GDP-Forming), EC 6.2.1.4
   CoA + GTP + Succinate ⇌ GDP + Orthophosphate + Succinyl Coenzyme A  (mitochondrion)
   Genes: SUCLG1 and SUCLG2
   Evidence: PMID 9765291

15. Succinate- Coenzyme A Ligase (ADP-Forming), EC 6.2.1.5
   ATP + CoA + Succinate ⇌ ADP + Orthophosphate + Succinyl Coenzyme A  (mitochondrion)
   Genes: SUCLG1 and SUCLA2
   Evidence: PMID 9765291

16. Isocitrate Dehydrogenase (NADP+), EC 1.1.1.42
   Isocitric Acid + NADP+ ⇌ 2-Oxoglutarate + CO2 + NADPH  (mitochondrion)
   Genes: IDH2
   Note: The reaction may be reversible. Strathern shows the reaction as irreversible. IF

17. Succinate Dehydrogenase, EC 1.3.99.1
   FAD + Succinate ⇌ FADH2 + Fumarate  (mitochondrion)
   Genes: SDHA and SDHD and SDHC and SDHB
   Evidence: PMID 6945861
   Note: NCD. Biochemical, Genetic